One subsystem of bin64.mdl (vicru93/Community-scale-metabolic-modelling-in-AD), a genome-scale metabolic model of an organism or community that the file does not name: 13 reactions and 77 genes.
The model file names no subsystems; reactions are grouped by the subsystem or pathway that their identifiers have in BiGG, VMH, KEGG or MetaCyc, so a group may be only a fragment of its pathway.

1. D-xylose transport via ABC system
   H2O [cytosol] + ATP [cytosol] + Xylose [extracellular space] => ADP [cytosol] + Phosphate [cytosol] + H+ [cytosol] + Xylose [cytosol]
   Genes: bin64.fa_assembly.RAST.CDS.775_mRNA and bin64.fa_assembly.RAST.CDS.775

2. nonpolar-amino-acid-transporting ATPase, EC 3.6.3.22
   H2O [cytosol] + ATP [cytosol] + L-Leucine [extracellular space] => ADP [cytosol] + Phosphate [cytosol] + H+ [cytosol] + L-Leucine [cytosol]
   Genes: bin64.fa_assembly.RAST.CDS.1778_mRNA and bin64.fa_assembly.RAST.CDS.2410 and bin64.fa_assembly.RAST.CDS.532_mRNA and bin64.fa_assembly.RAST.CDS.1918 and bin64.fa_assembly.RAST.CDS.531_mRNA and bin64.fa_assembly.RAST.CDS.533_mRNA and bin64.fa_assembly.RAST.CDS.1917 and bin64.fa_assembly.RAST.CDS.336_mRNA and bin64.fa_assembly.RAST.CDS.1777 and bin64.fa_assembly.RAST.CDS.1918_mRNA and bin64.fa_assembly.RAST.CDS.1780 and bin64.fa_assembly.RAST.CDS.398 and bin64.fa_assembly.RAST.CDS.398_mRNA and bin64.fa_assembly.RAST.CDS.1916_mRNA and bin64.fa_assembly.RAST.CDS.396 and bin64.fa_assembly.RAST.CDS.1915 and bin64.fa_assembly.RAST.CDS.336 and bin64.fa_assembly.RAST.CDS.337_mRNA and bin64.fa_assembly.RAST.CDS.339 and bin64.fa_assembly.RAST.CDS.532 and bin64.fa_assembly.RAST.CDS.1778 and bin64.fa_assembly.RAST.CDS.1919 and bin64.fa_assembly.RAST.CDS.530_mRNA and bin64.fa_assembly.RAST.CDS.2348 and bin64.fa_assembly.RAST.CDS.337 and bin64.fa_assembly.RAST.CDS.1915_mRNA and bin64.fa_assembly.RAST.CDS.2348_mRNA and bin64.fa_assembly.RAST.CDS.339_mRNA and bin64.fa_assembly.RAST.CDS.1777_mRNA and bin64.fa_assembly.RAST.CDS.2347_mRNA and bin64.fa_assembly.RAST.CDS.338_mRNA and bin64.fa_assembly.RAST.CDS.335_mRNA and bin64.fa_assembly.RAST.CDS.528_mRNA and bin64.fa_assembly.RAST.CDS.397 and bin64.fa_assembly.RAST.CDS.530 and bin64.fa_assembly.RAST.CDS.1916 and bin64.fa_assembly.RAST.CDS.531 and bin64.fa_assembly.RAST.CDS.397_mRNA and bin64.fa_assembly.RAST.CDS.335 and bin64.fa_assembly.RAST.CDS.400_mRNA and bin64.fa_assembly.RAST.CDS.400 and bin64.fa_assembly.RAST.CDS.2410_mRNA and bin64.fa_assembly.RAST.CDS.1780_mRNA and bin64.fa_assembly.RAST.CDS.2347 and bin64.fa_assembly.RAST.CDS.338 and bin64.fa_assembly.RAST.CDS.533 and bin64.fa_assembly.RAST.CDS.1919_mRNA and bin64.fa_assembly.RAST.CDS.528 and bin64.fa_assembly.RAST.CDS.1917_mRNA and bin64.fa_assembly.RAST.CDS.396_mRNA

3. nonpolar-amino-acid-transporting ATPase, EC 3.6.3.22
   H2O [cytosol] + ATP [cytosol] + L-Methionine [extracellular space] => ADP [cytosol] + Phosphate [cytosol] + L-Methionine [cytosol] + H+ [cytosol]
   Genes: bin64.fa_assembly.RAST.CDS.2386 and bin64.fa_assembly.RAST.CDS.2387 and bin64.fa_assembly.RAST.CDS.2386_mRNA and bin64.fa_assembly.RAST.CDS.2385_mRNA and bin64.fa_assembly.RAST.CDS.2385

4. ATP phosphohydrolase (taurine-importing), EC 3.6.3.36
   H2O [cytosol] + ATP [cytosol] + Taurine [extracellular space] => ADP [cytosol] + Phosphate [cytosol] + H+ [cytosol] + Taurine [cytosol]
   Genes: bin64.fa_assembly.RAST.CDS.2638_mRNA and bin64.fa_assembly.RAST.CDS.2638

5. Glycine betaine transport via ABC system, EC 3.A.1.12.-
   H2O [cytosol] + ATP [cytosol] + BET [extracellular space] => ADP [cytosol] + Phosphate [cytosol] + H+ [cytosol] + BET [cytosol]
   Genes: bin64.fa_assembly.RAST.CDS.2017 and bin64.fa_assembly.RAST.CDS.2016_mRNA and bin64.fa_assembly.RAST.CDS.2016 and bin64.fa_assembly.RAST.CDS.2018 and bin64.fa_assembly.RAST.CDS.2017_mRNA

6. formate transport in via proton symport
   Formate [extracellular space] + H+ [extracellular space] <=> Formate [cytosol] + H+ [cytosol]
   Genes: bin64.fa_assembly.RAST.CDS.2612_mRNA and bin64.fa_assembly.RAST.CDS.2612

7. Crotono-betaine ABC transport
   H2O [cytosol] + ATP [cytosol] + crotonobetaine [extracellular space] => ADP [cytosol] + Phosphate [cytosol] + H+ [cytosol] + crotonobetaine [cytosol]
   Genes: bin64.fa_assembly.RAST.CDS.2016_mRNA and bin64.fa_assembly.RAST.CDS.2016 and bin64.fa_assembly.RAST.CDS.2017 and bin64.fa_assembly.RAST.CDS.2017_mRNA

8. ATP phosphohydrolase (polar-amino-acid-importing), EC 7.4.2.1, 3.6.3.21
   H2O [cytosol] + ATP [cytosol] + L-Glutamine [extracellular space] => ADP [cytosol] + Phosphate [cytosol] + L-Glutamine [cytosol] + H+ [cytosol]
   Genes: bin64.fa_assembly.RAST.CDS.207_mRNA and bin64.fa_assembly.RAST.CDS.207 and bin64.fa_assembly.RAST.CDS.208_mRNA and bin64.fa_assembly.RAST.CDS.209_mRNA and bin64.fa_assembly.RAST.CDS.208 and bin64.fa_assembly.RAST.CDS.209

9. Adenosylcobalamin transport via ABC system (periplasm), EC 3.6.3.33
   H2O [cytosol] + ATP [cytosol] + Calomide [extracellular space] => ADP [cytosol] + Phosphate [cytosol] + H+ [cytosol] + Calomide [cytosol]
   Genes: bin64.fa_assembly.RAST.CDS.1260 and bin64.fa_assembly.RAST.CDS.2593 and bin64.fa_assembly.RAST.CDS.1261 and bin64.fa_assembly.RAST.CDS.1259

10. D-alanyl-D-alanine (DalaDala) transport via ABC system (periplasm), EC 3.6.3.23
   H2O [cytosol] + ATP [cytosol] + Ala-Ala [extracellular space] => ADP [cytosol] + Phosphate [cytosol] + H+ [cytosol] + Ala-Ala [cytosol]
   Genes: bin64.fa_assembly.RAST.CDS.2036

11. Cob(1)alamin transport via ABC system (periplasm), EC 3.6.3.33
   H2O [cytosol] + ATP [cytosol] + Cbl [extracellular space] => ADP [cytosol] + Phosphate [cytosol] + H+ [cytosol] + Cbl [cytosol]
   Genes: bin64.fa_assembly.RAST.CDS.1260 and bin64.fa_assembly.RAST.CDS.2593 and bin64.fa_assembly.RAST.CDS.1261 and bin64.fa_assembly.RAST.CDS.1259

12. pyruvate reversible transport via proton symport
   Pyruvate [extracellular space] + H+ [extracellular space] <=> Pyruvate [cytosol] + H+ [cytosol]

13. acetate reversible transport via proton symport, EC 2.A.1.13.-
   Acetate [extracellular space] + H+ [extracellular space] <=> Acetate [cytosol] + H+ [cytosol]

Subsystem: Transport, Inner Membrane